One subsystem of Path2Models BMID000000140979, a genome-scale metabolic model of Salmonella pullorum (strain RKS5078 / SGSC2294): 4 reactions and 1 gene.
The model assigns no subsystems; reactions are grouped by the KEGG pathway of their KEGG reaction, so a group may be only a fragment of its pathway. Arrows are two-way because the pipeline did not curate directions.

1. Plasmanylcholine 2-acylhydrolase, EC 3.1.1.4
   1-alkyl-sn-glycero-3-phosphocholine + fatty acid anion <-> 2-acyl-1-alkyl-sn-glycero-3-phosphocholine + H2O  (intracellular)
   Genes: SPUL_3475
   KEGG R07387

2. Acyl-CoA:1-alkyl-sn-glycero-3-phosphocholine O-acyltransferase, EC 2.3.1.23, 2.3.1.63
   1-alkyl-sn-glycero-3-phosphocholine + acyl-CoA <-> CoA + 2-acyl-1-alkyl-sn-glycero-3-phosphocholine  (intracellular)
   Genes: SPUL_3475
   KEGG R03438

3. Plasmenylethanolamine 2-acylhydrolase, EC 3.1.1.4
   1-(alk-1-enyl)-sn-glycero-3-phosphoethanolamine + fatty acid anion <-> 1-(alk-1-enyl)-2-acyl-sn-glycero-3-phosphoethanolamine + H2O  (intracellular)
   Genes: SPUL_3475
   KEGG R07379

4. Acyl-CoA:1-alkenylglycerophosphoethanolamine O-acyltransferase, EC 2.3.1.121
   CoA + 1-(alk-1-enyl)-2-acyl-sn-glycero-3-phosphoethanolamine <-> acyl-CoA + 1-(alk-1-enyl)-sn-glycero-3-phosphoethanolamine  (intracellular)
   Genes: SPUL_3475
   KEGG R04413

Subsystem: Ether lipid metabolism